biotin biosynthesis I in Paraprevotella clara CAG:116
Subsystem of 1263095.0 (lanl/friendlyNets), a genome-scale metabolic model of Paraprevotella clara CAG:116. It holds 10 reactions and 7 genes.
The model file names no subsystems; reactions are grouped by the subsystem or pathway that their identifiers have in BiGG, VMH, KEGG or MetaCyc, so a group may be only a fragment of its pathway.

- Malonyl-acp-methyl-ester + Malonyl-acyl-carrierprotein- ⇌ CO2 + ACP + 3-Ketoglutaryl-ACP-methyl-ester in the cytosol. 3-oxo-glutaryl-[acp] methyl ester synthase, encoded by CCZ02693.1 or CCZ02313.1.
- 3-Ketoglutaryl-ACP-methyl-ester + NADPH + H+ ⇌ 3-Hydroxyglutaryl-ACP-methyl-ester + NADP in the cytosol. 3-oxo-glutaryl-[acp] methyl ester reductase (EC 1.1.1.100), encoded by CCZ02389.1 or CCZ00705.1.
- 3-Hydroxyglutaryl-ACP-methyl-ester → H2O + Enoylglutaryl-ACP-methyl-esters in the cytosol. RXN-11477 (EC 4.2.1.59), encoded by CCZ01475.1.
- Enoylglutaryl-ACP-methyl-esters + NADPH + H+ ⇌ Glutaryl-ACP-methyl-esters + NADP in the cytosol. RXN-11478 (EC 1.3.1.10), encoded by CCZ02680.1.
- Malonyl-acyl-carrierprotein- + Glutaryl-ACP-methyl-esters → CO2 + ACP + 3-Ketopimeloyl-ACP-methyl-esters in the cytosol. RXN-11479 (EC 2.3.1.41), encoded by CCZ02693.1.
- 3-Ketopimeloyl-ACP-methyl-esters + NADPH + H+ ⇌ NADP + 3-hydroxypimeloyl-ACP-methyl-esters in the cytosol. 3-oxo-pimeloyl-[acp] methyl ester reductase (EC 1.1.1.100), encoded by CCZ02389.1 or CCZ00705.1.
- 3-hydroxypimeloyl-ACP-methyl-esters → H2O + Enoylpimeloyl-ACP-methyl-esters in the cytosol. RXN-11481 (EC 4.2.1.59), encoded by CCZ01475.1.
- Enoylpimeloyl-ACP-methyl-esters + NADPH + H+ ⇌ NADP + O-[S-(6-methoxycarbonylhexanoyl)pantetheine-4'-phosphoryl]-L-serine(1-) residue in the cytosol. RXN-11482 (EC 1.3.1.10), encoded by CCZ02680.1.
- NAD + Glutaryl-ACP-methyl-esters → NADH + H+ + Enoylglutaryl-ACP-methyl-esters in the cytosol. rxn46124_c0, no gene assigned.
- 2 S-Adenosyl-L-methionine + L-Cysteine + Dethiobiotin → L-Alanine + 2 L-Methionine + BIOT + 2 5'-Deoxyadenosine in the cytosol. biotin synthase (EC 2.8.1.6), encoded by CCZ00310.1.

Genes: CCZ02389.1, CCZ00705.1, CCZ02680.1, CCZ01475.1, CCZ02693.1, CCZ02313.1, CCZ00310.1